One subsystem of iJNP4SB_ME_simplified (SBGlab/PET2PHA), a genome-scale metabolic model of Pseudomonas putida KT2440: 144 reactions and 22 genes.
The model file names no subsystems; reactions are grouped by the subsystem or pathway that their identifiers have in BiGG, VMH, KEGG or MetaCyc, so a group may be only a fragment of its pathway.

1. 2 acyl acyl carrier protein glycerophospho glycerol acyltransferase n C160
   2 Acyl sn glycero 3 phosphoglycerol n C160 + Palmitoyl ACP n C160ACP => acyl carrier protein + Phosphatidylglycerol dihexadecanoyl n C160  (cytosol)
   Genes: PP_1700

2. 2 acyl acyl carrier protein glycerophospho glycerol acyltransferase n C160
   2 Acyl sn glycero 3 phosphoglycerol n C161 + cis hexadec 9 enoyl acyl carrier protein n C161 => acyl carrier protein + Phosphatidylglycerol dihexadec 9 enoyl n C161  (cytosol)
   Genes: PP_1700

3. cyclopropane fatty acid synthase Phosphatidylglycerol n C160, EC 2.1.1.79
   Phosphatidylglycerol dihexadec 9 enoyl n C161 + 2 S Adenosyl L methionine => 2 H + 2 S Adenosyl L homocysteine + cyclopropane phosphatidylglycerol dihexadec 9 10 cyclo anoyl n C160 cyclo  (cytosol)
   Genes: PP_2734

4. 2 acyl acyl carrier protein glycerophospho glycerol acyltransferase n C160
   2 Acyl sn glycero 3 phosphoglycerol n C180 + Octadecanoyl ACP n C180ACP => acyl carrier protein + Phosphatidylglycerol dioctadecanoyl n C180  (cytosol)
   Genes: PP_1700

5. 2 acyl acyl carrier protein glycerophospho glycerol acyltransferase n C160
   2 Acyl sn glycero 3 phosphoglycerol n C181 + cis octadec 11 enoyl acyl carrier protein n C181 => acyl carrier protein + Phosphatidylglycerol dioctadec 11 enoyl n C181  (cytosol)
   Genes: PP_1700

6. cyclopropane fatty acid synthase Phosphatidylglycerol n C180, EC 2.1.1.79
   Phosphatidylglycerol dioctadec 11 enoyl n C181 + 2 S Adenosyl L methionine => 2 H + 2 S Adenosyl L homocysteine + cyclopropane phosphatidylglycerol dioctadec 11 12 cyclo anoyl n C180 cyclo  (cytosol)
   Genes: PP_2734

7. 2 acyl acyl carrier protein glycerophospho glycerol acyltransferase n C160
   Palmitoyl ACP n C160ACP + 2 Acyl sn glycero 3 phosphoethanolamine n C160 => acyl carrier protein + phosphatidylethanolamine dihexadecanoyl n C160  (cytosol)
   Genes: PP_1700

8. 2 acyl acyl carrier protein glycerophospho glycerol acyltransferase n C160
   cis hexadec 9 enoyl acyl carrier protein n C161 + 2 Acyl sn glycero 3 phosphoethanolamine n C161 => acyl carrier protein + phosphatidylethanolamine dihexadec 9enoyl n C161  (cytosol)
   Genes: PP_1700

9. cyclopropane fatty acid synthase Phosphatidylethanolamine n C160, EC 2.1.1.79
   phosphatidylethanolamine dihexadec 9enoyl n C161 + 2 S Adenosyl L methionine => 2 H + 2 S Adenosyl L homocysteine + cyclopropane phosphatidylethanolamine dihexadec 9 10 cyclo anoyl n C160 cyclo  (cytosol)
   Genes: PP_2734

10. 2 acyl acyl carrier protein glycerophospho glycerol acyltransferase n C160
   Octadecanoyl ACP n C180ACP + 2 Acyl sn glycero 3 phosphoethanolamine n C180 => acyl carrier protein + phosphatidylethanolamine dioctadecanoyl n C180  (cytosol)
   Genes: PP_1700

11. 2 acyl acyl carrier protein glycerophospho glycerol acyltransferase n C160
   cis octadec 11 enoyl acyl carrier protein n C181 + 2 Acyl sn glycero 3 phosphoethanolamine n C181 => acyl carrier protein + phosphatidylethanolamine dioctadec 11 enoyl n C181  (cytosol)
   Genes: PP_1700

12. cyclopropane fatty acid synthase Phosphatidylethanolamine n C180, EC 2.1.1.79
   phosphatidylethanolamine dioctadec 11 enoyl n C181 + 2 S Adenosyl L methionine => 2 H + 2 S Adenosyl L homocysteine + cyclopropane phosphatidylethanolamine dioctadec 11 12 cyclo anoyl n C180 cyclo  (cytosol)
   Genes: PP_2734

13. acyl acyl carrier protein phosphate acyltransferase C120
   H + Phosphate + Dodecanoyl ACP n C120ACP => acyl carrier protein + Dodecanoly phosphate n C120  (cytosol)
   Genes: PP_1915 and PP_1912

14. acyl phosphateglycerol 3 phosphate acyltransferase C120
   Dodecanoly phosphate n C120 + Glycerol 3 phosphate => H + Phosphate + 1 dodecanoyl sn glycerol 3 phosphate  (cytosol)
   Genes: PP_0391

15. 1 tetradecanoyl sn glycerol 3 phosphate O acyltransferase n C120, EC 2.3.1.51
   Dodecanoyl ACP n C120ACP + 1 dodecanoyl sn glycerol 3 phosphate => acyl carrier protein + 1 2 didodecanoyl sn glycerol 3 phosphate  (cytosol)
   Genes: PP_1844 or PP_0058

16. CDP diacylglycerol synthetase n C120, EC 2.7.7.41
   H + 1 2 didodecanoyl sn glycerol 3 phosphate + CTP => Diphosphate + CDP 1 2 didodecanoylglycerol  (cytosol)
   Genes: PP_1596

17. Phosphatidylglycerol synthase n C120, EC 2.7.8.5
   Glycerol 3 phosphate + CDP 1 2 didodecanoylglycerol => H + CMP + Phosphatidylglycerophosphate didodecanoyl n C120  (cytosol)
   Genes: PP_4097

18. phosphatidylglycerol phosphate phosphatase n C140, EC 3.1.3.27
   H2O + Phosphatidylglycerophosphate didodecanoyl n C120 => Phosphate + Phosphatidylglycerol didodecanoyl n C120  (cytosol)
   Genes: PP_0520

19. Phosphatidylserine syntase n C120, EC 2.7.8.8
   L_Serine + CDP 1 2 didodecanoylglycerol => H + CMP + phosphatidylserine didodecanoyl n C120  (cytosol)
   Genes: PP_4677 or PP_3664

20. Phosphatidylserine decarboxylase n C120, EC 4.1.1.65
   H + phosphatidylserine didodecanoyl n C120 => CO2 + phosphatidylethanolamine didodecanoyl n C120  (cytosol)
   Genes: PP_4908

21. Phosphatidate phosphatase n C120
   H2O + 1 2 didodecanoyl sn glycerol 3 phosphate => Phosphate + 1 2 Diacyl sn glycerol didodecanoyl n C120  (cytosol)

22. diacylglycerol kinase n C120
   ATP + 1 2 Diacyl sn glycerol didodecanoyl n C120 => ADP + H + 1 2 didodecanoyl sn glycerol 3 phosphate  (cytosol)
   Genes: PP_1636 or PP_2973

23. acyl acyl carrier protein phosphate acyltransferase C140
   H + Phosphate + Myristoyl ACP n C140ACP => acyl carrier protein + Tetradecanoyl phosphate n C140  (cytosol)
   Genes: PP_1915 and PP_1912

24. acyl phosphateglycerol 3 phosphate acyltransferase C140
   Tetradecanoyl phosphate n C140 + Glycerol 3 phosphate => H + Phosphate + 1 tetradecanoyl sn glycerol 3 phosphate  (cytosol)
   Genes: PP_0391

25. 1 tetradecanoyl sn glycerol 3 phosphate O acyltransferase n C140, EC 2.3.1.51
   Myristoyl ACP n C140ACP + 1 tetradecanoyl sn glycerol 3 phosphate => acyl carrier protein + 1 2 ditetradecanoyl sn glycerol 3 phosphate  (cytosol)
   Genes: PP_1844 or PP_0058

26. CDP diacylglycerol synthetase n C140, EC 2.7.7.41
   H + 1 2 ditetradecanoyl sn glycerol 3 phosphate + CTP => Diphosphate + CDP 1 2 ditetradecanoylglycerol  (cytosol)
   Genes: PP_1596

27. Phosphatidylglycerol synthase n C140
   Glycerol 3 phosphate + CDP 1 2 ditetradecanoylglycerol => H + CMP + Phosphatidylglycerophosphate ditetradecanoyl n C140  (cytosol)
   Genes: PP_4097

28. phosphatidylglycerol phosphate phosphatase n C140
   H2O + Phosphatidylglycerophosphate ditetradecanoyl n C140 => Phosphate + Phosphatidylglycerol ditetradecanoyl n C140  (cytosol)
   Genes: PP_0520

29. Phosphatidylserine syntase n C140
   L_Serine + CDP 1 2 ditetradecanoylglycerol => H + CMP + phosphatidylserine ditetradecanoyl n C140  (cytosol)
   Genes: PP_3664 or PP_4677

30. Phosphatidylserine decarboxylase n C140
   H + phosphatidylserine ditetradecanoyl n C140 => CO2 + phosphatidylethanolamine ditetradecanoyl n C140  (cytosol)
   Genes: PP_4908

31. Phosphatidate phosphatase n C140
   H2O + 1 2 ditetradecanoyl sn glycerol 3 phosphate => Phosphate + 1 2 Diacyl sn glycerol ditetradecanoyl n C140  (cytosol)

32. diacylglycerol kinase n C140
   ATP + 1 2 Diacyl sn glycerol ditetradecanoyl n C140 => ADP + H + 1 2 ditetradecanoyl sn glycerol 3 phosphate  (cytosol)
   Genes: PP_1636 or PP_2973

33. acyl acyl carrier protein phosphate acyltransferase C141
   H + Phosphate + cis tetradec 7 enoyl acyl carrier protein n C141 => acyl carrier protein + Tetradecanoyl phosphate n C141  (cytosol)
   Genes: PP_1915 and PP_1912

34. acyl phosphateglycerol 3 phosphate acyltransferase C141
   Tetradecanoyl phosphate n C141 + Glycerol 3 phosphate => H + Phosphate + 1 tetradec 7 enoyl sn glycerol 3 phosphate  (cytosol)
   Genes: PP_0391

35. 1 tetradec 7 enoyl sn glycerol 3 phosphate O acyltransferase n C141, EC 2.3.1.51
   cis tetradec 7 enoyl acyl carrier protein n C141 + 1 tetradec 7 enoyl sn glycerol 3 phosphate => acyl carrier protein + 1 2 ditetradec 7 enoyl sn glycerol 3 phosphate  (cytosol)
   Genes: PP_0058 or PP_1844

36. CDP diacylglycerol synthetase n C141, EC 2.7.7.41
   H + 1 2 ditetradec 7 enoyl sn glycerol 3 phosphate + CTP => Diphosphate + CDP 1 2 ditetradec 7 enoylglycerol  (cytosol)
   Genes: PP_1596

37. Phosphatidylglycerol synthase n C141
   Glycerol 3 phosphate + CDP 1 2 ditetradec 7 enoylglycerol => H + CMP + Phosphatidylglycerophosphate ditetradec 7 enoyl n C141  (cytosol)
   Genes: PP_4097

38. phosphatidylglycerol phosphate phosphatase n C141
   H2O + Phosphatidylglycerophosphate ditetradec 7 enoyl n C141 => Phosphate + Phosphatidylglycerol ditetradec 7 enoyl n C141  (cytosol)
   Genes: PP_0520

39. Phosphatidylserine syntase n C141
   L_Serine + CDP 1 2 ditetradec 7 enoylglycerol => H + CMP + phosphatidylserine ditetradec 7 enoyl n C141  (cytosol)
   Genes: PP_3664 or PP_4677

40. Phosphatidylserine decarboxylase n C141
   H + phosphatidylserine ditetradec 7 enoyl n C141 => CO2 + phosphatidylethanolamine ditetradec 7 enoyl n C141  (cytosol)
   Genes: PP_4908

41. Phosphatidate phosphatase n C141
   H2O + 1 2 ditetradec 7 enoyl sn glycerol 3 phosphate => Phosphate + 1 2 Diacyl sn glycerol ditetradec 7 enoyl n C141  (cytosol)

42. diacylglycerol kinase n C141
   ATP + 1 2 Diacyl sn glycerol ditetradec 7 enoyl n C141 => ADP + H + 1 2 ditetradec 7 enoyl sn glycerol 3 phosphate  (cytosol)
   Genes: PP_2973 or PP_1636

43. acyl acyl carrier protein phosphate acyltransferase C160
   H + Phosphate + Palmitoyl ACP n C160ACP => acyl carrier protein + Hexadecanoyl phosphate n C160  (cytosol)
   Genes: PP_1915 and PP_1912

44. acyl phosphateglycerol 3 phosphate acyltransferase C160
   Hexadecanoyl phosphate n C160 + Glycerol 3 phosphate => H + Phosphate + 1 hexadecanoyl sn glycerol 3 phosphate  (cytosol)
   Genes: PP_0391

45. 1 hexadecanoyl sn glycerol 3 phosphate O acyltransferase n C160, EC 2.3.1.51
   Palmitoyl ACP n C160ACP + 1 hexadecanoyl sn glycerol 3 phosphate => acyl carrier protein + 1 2 dihexadecanoyl sn glycerol 3 phosphate  (cytosol)
   Genes: PP_1844 or PP_0058

46. CDP diacylglycerol synthetase n C160, EC 2.7.7.41
   H + 1 2 dihexadecanoyl sn glycerol 3 phosphate + CTP => Diphosphate + CDP 1 2 dihexadecanoylglycerol  (cytosol)
   Genes: PP_1596

47. Phosphatidylglycerol synthase n C160, EC 2.7.8.5
   Glycerol 3 phosphate + CDP 1 2 dihexadecanoylglycerol => H + CMP + Phosphatidylglycerophosphate dihexadecanoyl n C160  (cytosol)
   Genes: PP_4097

48. phosphatidylglycerol phosphate phosphatase n C160, EC 3.1.3.27
   H2O + Phosphatidylglycerophosphate dihexadecanoyl n C160 => Phosphate + Phosphatidylglycerol dihexadecanoyl n C160  (cytosol)
   Genes: PP_0520

49. Phosphatidylserine syntase n C160, EC 2.7.8.8
   L_Serine + CDP 1 2 dihexadecanoylglycerol => H + CMP + phosphatidylserine dihexadecanoyl n C160  (cytosol)
   Genes: PP_4677 or PP_3664

50. Phosphatidylserine decarboxylase n C160, EC 4.1.1.65
   H + phosphatidylserine dihexadecanoyl n C160 => phosphatidylethanolamine dihexadecanoyl n C160 + CO2  (cytosol)
   Genes: PP_4908

51. Phosphatidate phosphatase n C160, EC 3.1.3.4
   H2O + 1 2 dihexadecanoyl sn glycerol 3 phosphate => Phosphate + 1 2 Diacyl sn glycerol dihexadecanoyl n C160  (cytosol)

52. diacylglycerol kinase n C160, EC 2.7.1.107
   ATP + 1 2 Diacyl sn glycerol dihexadecanoyl n C160 => ADP + H + 1 2 dihexadecanoyl sn glycerol 3 phosphate  (cytosol)
   Genes: PP_1636 or PP_2973

53. acyl acyl carrier protein phosphate acyltransferase C161
   H + Phosphate + cis hexadec 9 enoyl acyl carrier protein n C161 => acyl carrier protein + Hexadecanoyl phosphate n C161  (cytosol)
   Genes: PP_1915 and PP_1912

54. acyl phosphateglycerol 3 phosphate acyltransferase C161
   Hexadecanoyl phosphate n C161 + Glycerol 3 phosphate => H + Phosphate + 1 hexadec 9 enoyl sn glycerol 3 phosphate  (cytosol)
   Genes: PP_0391

55. 1 hexadec 7 enoyl sn glycerol 3 phosphate O acyltransferase n C161, EC 2.3.1.51
   cis hexadec 9 enoyl acyl carrier protein n C161 + 1 hexadec 9 enoyl sn glycerol 3 phosphate => acyl carrier protein + 1 2 dihexadec 9 enoyl sn glycerol 3 phosphate  (cytosol)
   Genes: PP_1844 or PP_0058

56. CDP diacylglycerol synthetase n C161, EC 2.7.7.41
   H + 1 2 dihexadec 9 enoyl sn glycerol 3 phosphate + CTP => Diphosphate + CDP 1 2 dihexadec 9 enoylglycerol  (cytosol)
   Genes: PP_1596

57. Phosphatidylglycerol synthase n C161, EC 2.7.8.5
   Glycerol 3 phosphate + CDP 1 2 dihexadec 9 enoylglycerol => H + CMP + Phosphatidylglycerophosphate dihexadec 9 enoyl n C161  (cytosol)
   Genes: PP_4097

58. phosphatidylglycerol phosphate phosphatase n C161, EC 3.1.3.27
   H2O + Phosphatidylglycerophosphate dihexadec 9 enoyl n C161 => Phosphate + Phosphatidylglycerol dihexadec 9 enoyl n C161  (cytosol)
   Genes: PP_0520

59. Phosphatidylserine syntase n C161, EC 2.7.8.8
   L_Serine + CDP 1 2 dihexadec 9 enoylglycerol => H + CMP + phosphatidylserine dihexadec 9 enoyl n C161  (cytosol)
   Genes: PP_4677 or PP_3664

60. Phosphatidylserine decarboxylase n C161, EC 4.1.1.65
   H + phosphatidylserine dihexadec 9 enoyl n C161 => phosphatidylethanolamine dihexadec 9enoyl n C161 + CO2  (cytosol)
   Genes: PP_4908

61. Phosphatidate phosphatase n C161
   H2O + 1 2 dihexadec 9 enoyl sn glycerol 3 phosphate => Phosphate + 1 2 Diacyl sn glycerol dihexadec 9 enoyl n C161  (cytosol)

62. diacylglycerol kinase n C161
   ATP + 1 2 Diacyl sn glycerol dihexadec 9 enoyl n C161 => ADP + H + 1 2 dihexadec 9 enoyl sn glycerol 3 phosphate  (cytosol)
   Genes: PP_1636 or PP_2973

63. acyl acyl carrier protein phosphate acyltransferase C180
   H + Phosphate + Octadecanoyl ACP n C180ACP => acyl carrier protein + Octadecanoyl phosphate n C180  (cytosol)
   Genes: PP_1915 and PP_1912

64. acyl phosphateglycerol 3 phosphate acyltransferase C180
   Octadecanoyl phosphate n C180 + Glycerol 3 phosphate => H + Phosphate + 1 octadecanoyl sn glycerol 3 phosphate  (cytosol)
   Genes: PP_0391

65. 1 octadecanoyl sn glycerol 3 phosphate O acyltransferase n C180, EC 2.3.1.51
   Octadecanoyl ACP n C180ACP + 1 octadecanoyl sn glycerol 3 phosphate => acyl carrier protein + 1 2 dioctadecanoyl sn glycerol 3 phosphate  (cytosol)
   Genes: PP_1844 or PP_0058

66. CDP diacylglycerol synthetase n C180, EC 2.7.7.41
   H + 1 2 dioctadecanoyl sn glycerol 3 phosphate + CTP => Diphosphate + CDP 1 2 dioctadecanoylglycerol  (cytosol)
   Genes: PP_1596

67. Phosphatidylglycerol synthase n C180, EC 2.7.8.5
   Glycerol 3 phosphate + CDP 1 2 dioctadecanoylglycerol => H + CMP + Phosphatidylglycerophosphate dioctadecanoyl n C180  (cytosol)
   Genes: PP_4097

68. phosphatidylglycerol phosphate phosphatase n C180, EC 3.1.3.27
   H2O + Phosphatidylglycerophosphate dioctadecanoyl n C180 => Phosphate + Phosphatidylglycerol dioctadecanoyl n C180  (cytosol)
   Genes: PP_0520

69. Phosphatidylserine syntase n C180, EC 2.7.8.8
   L_Serine + CDP 1 2 dioctadecanoylglycerol => H + CMP + phosphatidylserine dioctadecanoyl n C180  (cytosol)
   Genes: PP_3664 or PP_4677

70. Phosphatidylserine decarboxylase n C180, EC 4.1.1.65
   H + phosphatidylserine dioctadecanoyl n C180 => phosphatidylethanolamine dioctadecanoyl n C180 + CO2  (cytosol)
   Genes: PP_4908

71. Phosphatidate phosphatase n C180
   H2O + 1 2 dioctadecanoyl sn glycerol 3 phosphate => Phosphate + 1 2 Diacyl sn glycerol dioctadecanoyl n C180  (cytosol)

72. diacylglycerol kinase n C180
   ATP + 1 2 Diacyl sn glycerol dioctadecanoyl n C180 => ADP + H + 1 2 dioctadecanoyl sn glycerol 3 phosphate  (cytosol)
   Genes: PP_1636 or PP_2973

73. acyl acyl carrier protein phosphate acyltransferase C181
   H + Phosphate + cis octadec 11 enoyl acyl carrier protein n C181 => acyl carrier protein + Octadecanoyl phosphate n C181  (cytosol)
   Genes: PP_1915 and PP_1912

74. acyl phosphateglycerol 3 phosphate acyltransferase C181
   Octadecanoyl phosphate n C181 + Glycerol 3 phosphate => H + Phosphate + 1 octadec 11 enoyl sn glycerol 3 phosphate  (cytosol)
   Genes: PP_0391

75. 1 octadec 7 enoyl sn glycerol 3 phosphate O acyltransferase n C181, EC 2.3.1.51
   cis octadec 11 enoyl acyl carrier protein n C181 + 1 octadec 11 enoyl sn glycerol 3 phosphate => acyl carrier protein + 1 2 dioctadec 11 enoyl sn glycerol 3 phosphate  (cytosol)
   Genes: PP_1844 or PP_0058

76. CDP diacylglycerol synthetase n C181, EC 2.7.7.41
   H + 1 2 dioctadec 11 enoyl sn glycerol 3 phosphate + CTP => Diphosphate + CDP 1 2 dioctadec 11 enoylglycerol  (cytosol)
   Genes: PP_1596

77. Phosphatidylglycerol synthase n C181, EC 2.7.8.5
   Glycerol 3 phosphate + CDP 1 2 dioctadec 11 enoylglycerol => H + CMP + Phosphatidylglycerophosphate dioctadec 11 enoyl n C181  (cytosol)
   Genes: PP_4097

78. phosphatidylglycerol phosphate phosphatase n C181, EC 3.1.3.27
   H2O + Phosphatidylglycerophosphate dioctadec 11 enoyl n C181 => Phosphate + Phosphatidylglycerol dioctadec 11 enoyl n C181  (cytosol)
   Genes: PP_0520

79. Phosphatidylserine syntase n C181, EC 2.7.8.8
   L_Serine + CDP 1 2 dioctadec 11 enoylglycerol => H + CMP + phosphatidylserine dioctadec 11 enoyl n C181  (cytosol)
   Genes: PP_4677 or PP_3664

80. Phosphatidylserine decarboxylase n C181, EC 4.1.1.65
   H + phosphatidylserine dioctadec 11 enoyl n C181 => phosphatidylethanolamine dioctadec 11 enoyl n C181 + CO2  (cytosol)
   Genes: PP_4908

81. Phosphatidate phosphatase n C181
   H2O + 1 2 dioctadec 11 enoyl sn glycerol 3 phosphate => Phosphate + 1 2 Diacyl sn glycerol dioctadec 11 enoyl n C181  (cytosol)

82. diacylglycerol kinase n C181
   ATP + 1 2 Diacyl sn glycerol dioctadec 11 enoyl n C181 => ADP + H + 1 2 dioctadec 11 enoyl sn glycerol 3 phosphate  (cytosol)
   Genes: PP_1636 or PP_2973

83. apolipoprotein N acyltransferase phosphatidylethanolamine periplasm
   applipoprotein + phosphatidylethanolamine dihexadecanoyl n C160 => 2 Acyl sn glycero 3 phosphoethanolamine n C160 + lipoprotein  (periplasm)
   Genes: PP_4790 and PP_5226

84. apolipoprotein N acyltransferase phosphatidylethanolamine periplasm
   applipoprotein + phosphatidylethanolamine dihexadec 9enoyl n C161 => 2 Acyl sn glycero 3 phosphoethanolamine n C161 + lipoprotein acylated C161  (periplasm)
   Genes: PP_4790 and PP_5226

85. apolipoprotein N acyltransferase phosphatidylethanolamine periplasm
   applipoprotein + phosphatidylethanolamine dioctadecanoyl n C180 => 2 Acyl sn glycero 3 phosphoethanolamine n C180 + lipoprotein acylated C180  (periplasm)
   Genes: PP_4790 and PP_5226

86. apolipoprotein N acyltransferase phosphatidylethanolamine periplasm
   applipoprotein + phosphatidylethanolamine dioctadec 11 enoyl n C181 => 2 Acyl sn glycero 3 phosphoethanolamine n C181 + lipoprotein acylated C181  (periplasm)
   Genes: PP_4790 and PP_5226

87. Glycerophosphodiester phosphodiesterase Glycerophosphoethanolamine, EC 3.1.4.2, 3.1.4.46
   H2O + sn Glycero 3 phosphoethanolamine => H + Glycerol 3 phosphate + Ethanolamine  (cytosol)
   Genes: PP_2152

88. glycerol 3 phosphate acyltransferase C120, EC 2.3.1.15
   Dodecanoyl ACP n C120ACP + Glycerol 3 phosphate => acyl carrier protein + 1 dodecanoyl sn glycerol 3 phosphate  (cytosol)
   Genes: PP_1520

89. glycerol 3 phosphate acyltransferase C140, EC 2.3.1.15
   Myristoyl ACP n C140ACP + Glycerol 3 phosphate => acyl carrier protein + 1 tetradecanoyl sn glycerol 3 phosphate  (cytosol)
   Genes: PP_1520

90. glycerol 3 phosphate acyltransferase C141, EC 2.3.1.15
   cis tetradec 7 enoyl acyl carrier protein n C141 + Glycerol 3 phosphate => acyl carrier protein + 1 tetradec 7 enoyl sn glycerol 3 phosphate  (cytosol)
   Genes: PP_1520

91. glycerol 3 phosphate acyltransferase C160, EC 2.3.1.15
   Palmitoyl ACP n C160ACP + Glycerol 3 phosphate => acyl carrier protein + 1 hexadecanoyl sn glycerol 3 phosphate  (cytosol)
   Genes: PP_1520

92. glycerol 3 phosphate acyltransferase C161, EC 2.3.1.15
   cis hexadec 9 enoyl acyl carrier protein n C161 + Glycerol 3 phosphate => acyl carrier protein + 1 hexadec 9 enoyl sn glycerol 3 phosphate  (cytosol)
   Genes: PP_1520

93. glycerol 3 phosphate acyltransferase C180, EC 2.3.1.15
   Octadecanoyl ACP n C180ACP + Glycerol 3 phosphate => acyl carrier protein + 1 octadecanoyl sn glycerol 3 phosphate  (cytosol)
   Genes: PP_1520

94. glycerol 3 phosphate acyltransferase C181, EC 2.3.1.15
   cis octadec 11 enoyl acyl carrier protein n C181 + Glycerol 3 phosphate => acyl carrier protein + 1 octadec 11 enoyl sn glycerol 3 phosphate  (cytosol)
   Genes: PP_1520

95. Glycerophosphodiester phosphodiesterase Glycerophosphoglycerol, EC 3.1.4.46
   H2O + Glycerophosphoglycerol => H + Glycerol + Glycerol 3 phosphate  (cytosol)
   Genes: PP_2152

96. phosphatidylglycerol phosphate phosphatase periplasm n C140, EC 3.1.3.27
   H2O + Phosphatidylglycerophosphate didodecanoyl n C120 => Phosphatidylglycerol didodecanoyl n C120 + Phosphate  (periplasm)
   Genes: PP_0520

97. cardiolipin synthase periplasmic n C120
   2 Phosphatidylglycerol didodecanoyl n C120 <=> cardiolipin tetradodecanoyl n C120 + Glycerol  (periplasm)
   Genes: PP_5364 or PP_3264

98. cardiolipin hydrolase periplasm n C120
   H2O + cardiolipin tetradodecanoyl n C120 => H + 1 2 didodecanoyl sn glycerol 3 phosphate + Phosphatidylglycerol didodecanoyl n C120  (periplasm)

99. cardiolipin synthase periplasmic n C140
   2 Phosphatidylglycerol ditetradecanoyl n C140 <=> cardiolipin tetratetradecanoyl n C140 + Glycerol  (periplasm)
   Genes: PP_3264 or PP_5364

100. cardiolipin hydrolase periplasm n C140
   H2O + cardiolipin tetratetradecanoyl n C140 => H + 1 2 ditetradecanoyl sn glycerol 3 phosphate + Phosphatidylglycerol ditetradecanoyl n C140  (periplasm)

101. cardiolipin synthase periplasmic n C141
   2 Phosphatidylglycerol ditetradec 7 enoyl n C141 <=> cardiolipin tetratetradec 7 enoyl n C141 + Glycerol  (periplasm)
   Genes: PP_5364 or PP_3264

102. cardiolipin hydrolase periplasm n C141
   H2O + cardiolipin tetratetradec 7 enoyl n C141 => H + 1 2 ditetradec 7 enoyl sn glycerol 3 phosphate + Phosphatidylglycerol ditetradec 7 enoyl n C141  (periplasm)

103. cardiolipin synthase periplasmic n C160
   2 Phosphatidylglycerol dihexadecanoyl n C160 <=> cardiolipin tetrahexadecanoyl n C160 + Glycerol  (periplasm)
   Genes: PP_5364 or PP_3264

104. cardiolipin hydrolase periplasm n C160
   H2O + cardiolipin tetrahexadecanoyl n C160 => H + Phosphatidylglycerol dihexadecanoyl n C160 + 1 2 dihexadecanoyl sn glycerol 3 phosphate  (periplasm)

105. apolipoprotein N acyltransferase phosphatidylglycerol periplasm
   applipoprotein + Phosphatidylglycerol dihexadecanoyl n C160 => 2 Acyl sn glycero 3 phosphoglycerol n C160 + lipoprotein  (periplasm)
   Genes: PP_4790 and PP_5226

106. Phospholipase A1 phosphatidylglycerol n C160 periplasm
   H2O + Phosphatidylglycerol dihexadecanoyl n C160 => H + 2 Acyl sn glycero 3 phosphoglycerol n C160 + Hexadecanoate n C160  (periplasm)

107. Phospholipase A2 phosphatidylglycerol n C160 periplasm
   H2O + Phosphatidylglycerol dihexadecanoyl n C160 => H + Hexadecanoate n C160 + 1 Acyl sn glycero 3 phosphoglycerol n C160  (periplasm)

108. Lysophospholipase L1 2 acylglycerophosphoglycerol n C160 periplasm
   H2O + 1 Acyl sn glycero 3 phosphoglycerol n C160 => H + Hexadecanoate n C160 + Glycerophosphoglycerol  (periplasm)
   Genes: PP_2318

109. cardiolipin synthase periplasmic n C161
   2 Phosphatidylglycerol dihexadec 9 enoyl n C161 <=> cardiolipin tetrahexadec 9 enoyl n C161 + Glycerol  (periplasm)
   Genes: PP_5364 or PP_3264

110. cardiolipin hydrolase periplasm n C161
   H2O + cardiolipin tetrahexadec 9 enoyl n C161 => H + Phosphatidylglycerol dihexadec 9 enoyl n C161 + 1 2 dihexadec 9 enoyl sn glycerol 3 phosphate  (periplasm)

111. apolipoprotein N acyltransferase phosphatidylglycerol periplasm
   applipoprotein + Phosphatidylglycerol dihexadec 9 enoyl n C161 => 2 Acyl sn glycero 3 phosphoglycerol n C161 + lipoprotein acylated C161  (periplasm)
   Genes: PP_4790 and PP_5226

112. Phospholipase A1 phosphatidylglycerol n C161 periplasm
   H2O + Phosphatidylglycerol dihexadec 9 enoyl n C161 => H + 2 Acyl sn glycero 3 phosphoglycerol n C161 + Hexadecenoate n C161  (periplasm)

113. Phospholipase A2 phosphatidylglycerol n C161 periplasm
   H2O + Phosphatidylglycerol dihexadec 9 enoyl n C161 => H + Hexadecenoate n C161 + 1 Acyl sn glycero 3 phosphoglycerol n C161  (periplasm)

114. Lysophospholipase L1 2 acylglycerophosphoglycerol n C161 periplasm
   H2O + 1 Acyl sn glycero 3 phosphoglycerol n C161 => H + Hexadecenoate n C161 + Glycerophosphoglycerol  (periplasm)
   Genes: PP_2318

115. cardiolipin synthase periplasmic n C180
   2 Phosphatidylglycerol dioctadecanoyl n C180 <=> cardiolipin tetraoctadecanoyl n C180 + Glycerol  (periplasm)
   Genes: PP_5364 or PP_3264

116. cardiolipin hydrolase periplasm n C180
   H2O + cardiolipin tetraoctadecanoyl n C180 => H + Phosphatidylglycerol dioctadecanoyl n C180 + 1 2 dioctadecanoyl sn glycerol 3 phosphate  (periplasm)

117. apolipoprotein N acyltransferase phosphatidylglycerol periplasm
   applipoprotein + Phosphatidylglycerol dioctadecanoyl n C180 => 2 Acyl sn glycero 3 phosphoglycerol n C180 + lipoprotein acylated C180  (periplasm)
   Genes: PP_4790 and PP_5226

118. Phospholipase A1 phosphatidylglycerol n C180 periplasm
   H2O + Phosphatidylglycerol dioctadecanoyl n C180 => H + 2 Acyl sn glycero 3 phosphoglycerol n C180 + octadecanoate n C180  (periplasm)

119. Phospholipase A2 phosphatidylglycerol n C180 periplasm
   H2O + Phosphatidylglycerol dioctadecanoyl n C180 => H + octadecanoate n C180 + 1 Acyl sn glycero 3 phosphoglycerol n C180  (periplasm)

120. Lysophospholipase L1 2 acylglycerophosphoglycerol n C180 periplasm
   H2O + 1 Acyl sn glycero 3 phosphoglycerol n C180 => H + octadecanoate n C180 + Glycerophosphoglycerol  (periplasm)
   Genes: PP_2318

121. cardiolipin synthase periplasmic n C181
   2 Phosphatidylglycerol dioctadec 11 enoyl n C181 <=> cardiolipin tetraoctadec 11 enoyl n C181 + Glycerol  (periplasm)
   Genes: PP_5364 or PP_3264

122. cardiolipin hydrolase periplasm n C181
   H2O + cardiolipin tetraoctadec 11 enoyl n C181 => H + Phosphatidylglycerol dioctadec 11 enoyl n C181 + 1 2 dioctadec 11 enoyl sn glycerol 3 phosphate  (periplasm)

123. apolipoprotein N acyltransferase phosphatidylglycerol periplasm
   applipoprotein + Phosphatidylglycerol dioctadec 11 enoyl n C181 => 2 Acyl sn glycero 3 phosphoglycerol n C181 + lipoprotein acylated C181  (periplasm)
   Genes: PP_4790 and PP_5226

124. Phospholipase A1 phosphatidylglycerol n C181 periplasm
   H2O + Phosphatidylglycerol dioctadec 11 enoyl n C181 => H + 2 Acyl sn glycero 3 phosphoglycerol n C181 + vaccenic_acid  (periplasm)

125. Phospholipase A2 phosphatidylglycerol n C181 periplasm
   H2O + Phosphatidylglycerol dioctadec 11 enoyl n C181 => H + vaccenic_acid + 1 Acyl sn glycero 3 phosphoglycerol n C181  (periplasm)

126. Lysophospholipase L1 2 acylglycerophosphoglycerol n C181 periplasm
   H2O + 1 Acyl sn glycero 3 phosphoglycerol n C181 => H + vaccenic_acid + Glycerophosphoglycerol  (periplasm)
   Genes: PP_2318

127. phosphatidylglycerol phosphate phosphatase periplasm n C140
   H2O + Phosphatidylglycerophosphate ditetradecanoyl n C140 => Phosphatidylglycerol ditetradecanoyl n C140 + Phosphate  (periplasm)
   Genes: PP_0520

128. phosphatidylglycerol phosphate phosphatase periplasm n C141
   H2O + Phosphatidylglycerophosphate ditetradec 7 enoyl n C141 => Phosphatidylglycerol ditetradec 7 enoyl n C141 + Phosphate  (periplasm)
   Genes: PP_0520

129. phosphatidylglycerol phosphate phosphatase periplasm n C160, EC 3.1.3.27
   H2O + Phosphatidylglycerophosphate dihexadecanoyl n C160 => Phosphatidylglycerol dihexadecanoyl n C160 + Phosphate  (periplasm)
   Genes: PP_0520

130. phosphatidylglycerol phosphate phosphatase periplasm n C161, EC 3.1.3.27
   H2O + Phosphatidylglycerophosphate dihexadec 9 enoyl n C161 => Phosphatidylglycerol dihexadec 9 enoyl n C161 + Phosphate  (periplasm)
   Genes: PP_0520

131. phosphatidylglycerol phosphate phosphatase periplasm n C180, EC 3.1.3.27
   H2O + Phosphatidylglycerophosphate dioctadecanoyl n C180 => Phosphatidylglycerol dioctadecanoyl n C180 + Phosphate  (periplasm)
   Genes: PP_0520

132. phosphatidylglycerol phosphate phosphatase periplasm n C181, EC 3.1.3.27
   H2O + Phosphatidylglycerophosphate dioctadec 11 enoyl n C181 => Phosphatidylglycerol dioctadec 11 enoyl n C181 + Phosphate  (periplasm)
   Genes: PP_0520

133. Phospholipase A1 phosphatidylethanolamine n C160 periplasm, EC 3.1.1.32
   H2O + phosphatidylethanolamine dihexadecanoyl n C160 => H + 2 Acyl sn glycero 3 phosphoethanolamine n C160 + Hexadecanoate n C160  (periplasm)

134. Phospholipase A1 phosphatidylethanolamine n C161 periplasm
   H2O + phosphatidylethanolamine dihexadec 9enoyl n C161 => H + 2 Acyl sn glycero 3 phosphoethanolamine n C161 + Hexadecenoate n C161  (periplasm)

135. Phospholipase A1 phosphatidylethanolamine n C180 periplasm, EC 3.1.1.32
   H2O + phosphatidylethanolamine dioctadecanoyl n C180 => H + 2 Acyl sn glycero 3 phosphoethanolamine n C180 + octadecanoate n C180  (periplasm)

136. Phospholipase A1 phosphatidylethanolamine n C181 periplasm
   H2O + phosphatidylethanolamine dioctadec 11 enoyl n C181 => H + 2 Acyl sn glycero 3 phosphoethanolamine n C181 + vaccenic_acid  (periplasm)

137. Phospholipase A2 phosphatidylethanolamine n C160 periplasm
   H2O + phosphatidylethanolamine dihexadecanoyl n C160 => H + Hexadecanoate n C160 + 1 Acyl sn glycero 3 phosphoethanolamine n C160  (periplasm)

138. Lysophospholipase L1 2 acylglycerophosphoethanolamine n C160 periplasm
   H2O + 1 Acyl sn glycero 3 phosphoethanolamine n C160 => H + Hexadecanoate n C160 + sn Glycero 3 phosphoethanolamine  (periplasm)
   Genes: PP_2318

139. Phospholipase A2 phosphatidylethanolamine n C161 periplasm
   H2O + phosphatidylethanolamine dihexadec 9enoyl n C161 => H + Hexadecenoate n C161 + 1 Acyl sn glycero 3 phosphoethanolamine n C161  (periplasm)

140. Lysophospholipase L1 2 acylglycerophosphoethanolamine n C161 periplasm
   H2O + 1 Acyl sn glycero 3 phosphoethanolamine n C161 => H + Hexadecenoate n C161 + sn Glycero 3 phosphoethanolamine  (periplasm)
   Genes: PP_2318

141. Phospholipase A2 phosphatidylethanolamine n C180 periplasm
   H2O + phosphatidylethanolamine dioctadecanoyl n C180 => H + octadecanoate n C180 + 1 Acyl sn glycero 3 phosphoethanolamine n C180  (periplasm)

142. Lysophospholipase L1 2 acylglycerophosphoethanolamine n C180 periplasm
   H2O + 1 Acyl sn glycero 3 phosphoethanolamine n C180 => H + octadecanoate n C180 + sn Glycero 3 phosphoethanolamine  (periplasm)
   Genes: PP_2318

143. Phospholipase A2 phosphatidylethanolamine n C181 periplasm
   H2O + phosphatidylethanolamine dioctadec 11 enoyl n C181 => H + vaccenic_acid + 1 Acyl sn glycero 3 phosphoethanolamine n C181  (periplasm)

144. Lysophospholipase L1 2 acylglycerophosphoethanolamine n C181 periplasm
   H2O + 1 Acyl sn glycero 3 phosphoethanolamine n C181 => H + vaccenic_acid + sn Glycero 3 phosphoethanolamine  (periplasm)
   Genes: PP_2318

Subsystem: Glycerophospholipid metabolism